Pathway: Quorum sensing - Mycobacterium tuberculosis KZN 605
KEGG pathway mtz02024
Organism: Mycobacterium tuberculosis KZN 605 (Prokaryotes > Bacteria > Actinomycetota > Mycobacterium)
The steps and any description are KEGG's general ones. This genome's genes are matched to them by orthology.
Class: Cellular Processes > Cellular community - prokaryotes

Quorum sensing (QS) is a regulatory system that allows bacteria to share information about cell density and adjust gene expression accordingly. All QS bacteria produce and release chemical signal molecules called autoinducers (AIs) that increase in concentration as a function of cell density. The most commonly studied AIs belong to one of the following three categories: acylated homoserine lactones, also referred to as AI-1, used by Gram-negative bacteria; peptide signals, used by Gram-positive bacteria; and AI-2, used by both Gram-negative and Gram-positive bacteria. QS can be divided into at least 4 steps: production of AIs by the bacterial cell; release of AIs, either actively or passively, into the surrounding environment; recognition of AIs by specific receptors; and leading to changes in gene regulation once they exceed a threshold concentration. The processes controlled by QS include virulence, competence, conjugation, antibiotic production, motility, sporulation, and biofilm formation.

Genes:
- TBXG_002367: anthranilate synthase component I trpE [K01657; EC 4.1.3.27]
- TBXG_001786: 3-deoxy-D-arabino-heptulosonate 7-phosphate synthase aroG [K01626; EC 2.5.1.54]
- TBXG_002941: transcriptional regulator kdpE [K07667]
- TBXG_003454: glutamate decarboxylase gadB [K01580; EC 4.1.1.15]
- TBXG_001777: long-chain fatty-acid-CoA ligase fadD15 [K01897; EC 6.2.1.3]
- TBXG_003689: transcriptional regulator, crp/fnr-family [K10914]
- TBXG_002550: riboflavin biosynthesis protein ribG [K11752; EC 3.5.4.26, 1.1.1.193]
- TBXG_003677: periplasmic dipeptide-binding lipoprotein dppA [K15580]
- TBXG_003676: dipeptide-transport membrane protein ABC transporter dppB [K15581]
- TBXG_003675: dipeptide-transport membrane protein ABC transporter dppC [K15582]
- TBXG_003674: dipeptide-transport ATP-binding protein ABC transporter dppD [K10823, K15583]
- TBXG_001375: conserved lipoprotein [K02035]
- TBXG_003939: conserved membrane protein [K03217]
- TBXG_000642: preprotein translocase subunit secE1 [K03073]
- TBXG_002521: preprotein translocase subunit secG [K03075]
- TBXG_000739: preprotein translocase subunit secY [K03076]
- TBXG_001372: membrane protein secretion factor yajC [K03210]
- TBXG_002155: preprotein translocase ATPase subunit secA2 [K03070; EC 7.4.2.8]
- TBXG_003268: preprotein translocase subunit SecA [K03070; EC 7.4.2.8]
- TBXG_001040: cell division protein ftsY [K03110]
- TBXG_001045: signal recognition particle protein ffh [K03106; EC 3.6.5.4]
- TBXG_001612: membrane-associated phospholipase C 1 plcA [K01114; EC 3.1.4.3]
- TBXG_001613: membrane-associated phospholipase C 2 plcB [K01114; EC 3.1.4.3]
- TBXG_001614: phospholipase C 3 plcC [K01114; EC 3.1.4.3]

Compounds on the reference map, across all species:
Oxygen; Orthophosphate; Sulfate; Succinate semialdehyde; 4-Aminobutanoate; L-Noradrenaline; L-Adrenaline; L-Fucose; N-Butyryl-L-homoserine lactone; N-(3-Oxooctanoyl)homoserine lactone; N-Heptanoylhomoserine lactone; N-(3-Hydroxy-7-cis-tetradecenoyl)homoserine lactone; 2-Heptyl-3-hydroxy-quinolone; AI-2; 3',5'-Cyclic diGMP; CAI-1; N-Acyl-L-homoserine lactone; cis-11-Methyl-2-dodecenoic acid; 2-Heptyl-4(1H)-quinolone; N-(4-Coumaroyl)-L-homoserine lactone; (4S)-4-Hydroxy-5-phosphooxypentane-2,3-dione; N-(3-Hydroxybutanoyl)-L-homoserine lactone; N-Hexanoyl-L-homoserine lactone; N-(3-Oxohexanoyl)-L-homoserine lactone; N-Octanoyl-L-homoserine lactone; N-3-Hydroxyoctanoyl-L-homoserine lactone; N-3-Oxo-dodecanoyl-L-homoserine lactone; cis-2-Dodecenoic acid; AIP-1; CSP; CSP; Blp; SHP2; SHP3; cCF10; iCF10; cAD1; iAD1; ComX pheromone; PhrA pentapeptide; PhrC pentapeptide; PhrE pentapeptide; PhrF pentapeptide; PhrG pentapeptide; PhrH pentapeptide; PhrK pentapeptide; NprX peptide; PapR peptide; AIP-2; AIP-3; AIP-4; AgrD peptide; AgrD1 peptide; GBAP; R-THMF
